Formation and hydrolysis of cholesterol esters in Homo sapiens (part 1 of 2)
Subsystem of ecModel (SysBioChalmers/EnzymeConstrained_humanModels), a genome-scale metabolic model of Homo sapiens. It holds 298 reactions and 3 genes.

1. HMR_3537
   cholesterol-ester plasma pool => 0.0001 cholesterol-ester-10,13,16,19-docosa + 0.0001 cholesterol-ester-10,13,16-docosa + 0.0001 cholesterol-ester-10-hepta + 0.0001 cholesterol-ester-11,14,17-eico + 0.0001 cholesterol-ester-11,14-eicosa + 0.0001 cholesterol-ester-11-docose + 0.0001 cholesterol-ester-11-eico + 0.0001 cholesterol-ester-12,15,18,21-tetracosa + 0.0001 cholesterol-ester-13,16,19-doco + 0.0001 cholesterol-ester-13,16-docosa + 0.0001 cholesterol-ester-13-docose + 0.0001 cholesterol-ester-13-eicose + 0.0001 cholesterol-ester-13-octade + 0.0001 cholesterol-ester-15-tetra + 0.0041 cholesterol-ester-4,7,10,13,16,19-doco + 0.0001 cholesterol-ester-4,7,10,13,16-docosa + 0.0071 cholesterol-ester-5,8,11,14,17-eico + 0.0001 cholesterol-ester-5,8,11-eico + 0.0001 cholesterol-ester-5-tetra + 0.0001 cholesterol-ester-6,9,12,15,18,21-tetra + 0.0001 cholesterol-ester-6,9,12,15,18-tetraco + 0.0001 cholesterol-ester-6,9,12,15-octa + 0.0001 cholesterol-ester-6,9-octa + 0.0001 cholesterol-ester-7,10,13,16,19-docosa + 0.0001 cholesterol-ester-7,10,13,16-docosa + 0.0406 cholesterol-ester-7-hexa + 0.0001 cholesterol-ester-7-octade + 0.0001 cholesterol-ester-7-tetrade + 0.0001 cholesterol-ester-8,11,14,17-eico + 0.0001 cholesterol-ester-8,11-eico + 0.0001 cholesterol-ester-9,12,15,18,21-tetra + 0.0001 cholesterol-ester-9,12,15,18-tetraco + 0.0001 cholesterol-ester-9-eicose + 0.0001 cholesterol-ester-9-heptade + 0.0001 cholesterol-ester-9-octa + 0.0001 cholesterol-ester-9-tetrade + 0.0518 cholesterol-ester-arach + 0.0001 cholesterol-ester-cis-vac + 0.005 cholesterol-ester-dihomo-gamma + 0.0001 cholesterol-ester-docosa + 0.0001 cholesterol-ester-eico + 0.0001 cholesterol-ester-gamma-lin + 0.0001 cholesterol-ester-heneico + 0.0001 cholesterol-ester-hepta + 0.0001 cholesterol-ester-hexacosa + 0.0001 cholesterol-ester-hexecose + 0.0001 cholesterol-ester-laur + 0.5254 cholesterol-ester-lin + 0.0061 cholesterol-ester-linolen + 0.0081 cholesterol-ester-myrist + 0.0001 cholesterol-ester-nanode + 0.1958 cholesterol-ester-ol + 0.138 cholesterol-ester-palm + 0.0001 cholesterol-ester-palmn + 0.0001 cholesterol-ester-penta + 0.0132 cholesterol-ester-stea + 0.0001 cholesterol-ester-tetraco + 0.0001 cholesterol-ester-trico + 0.0001 cholesterol-ester-tridec  (lysosome)

2. (No1) (HMR_3584No1)
   cholesterol-ester-10,13,16,19-docosa [lysosome] + H2O [lysosome] + 6.7022e-07 prot_P38571 [extracellular] => 10,13,16,19-docosatetraenoic acid [lysosome] + cholesterol [lysosome] + H+ [lysosome]
   Genes: LIPA

3. (No1) (HMR_3596No1)
   cholesterol-ester-10,13,16-docosa [lysosome] + H2O [lysosome] + 6.7022e-07 prot_P38571 [extracellular] => 10,13,16-docosatriynoic acid [lysosome] + cholesterol [lysosome] + H+ [lysosome]
   Genes: LIPA

4. (No1) (HMR_3549No1)
   cholesterol-ester-10-hepta [lysosome] + H2O [lysosome] + 6.7022e-07 prot_P38571 [extracellular] => (10Z)-heptadecenoic acid [lysosome] + cholesterol [lysosome] + H+ [lysosome]
   Genes: LIPA

5. (No1) (HMR_3582No1)
   cholesterol-ester-11,14,17-eico [lysosome] + H2O [lysosome] + 6.7022e-07 prot_P38571 [extracellular] => (11Z,14Z,17Z)-eicosatrienoic acid [lysosome] + cholesterol [lysosome] + H+ [lysosome]
   Genes: LIPA

6. (No1) (HMR_3594No1)
   cholesterol-ester-11,14-eicosa [lysosome] + H2O [lysosome] + 6.7022e-07 prot_P38571 [extracellular] => (11Z,14Z)-eicosadienoic acid [lysosome] + cholesterol [lysosome] + H+ [lysosome]
   Genes: LIPA

7. (No1) (HMR_3568No1)
   cholesterol-ester-11-docose [lysosome] + H2O [lysosome] + 6.7022e-07 prot_P38571 [extracellular] => cholesterol [lysosome] + cis-cetoleic acid [lysosome] + H+ [lysosome]
   Genes: LIPA

8. (No1) (HMR_3561No1)
   cholesterol-ester-11-eico [lysosome] + H2O [lysosome] + 6.7022e-07 prot_P38571 [extracellular] => cholesterol [lysosome] + cis-gondoic acid [lysosome] + H+ [lysosome]
   Genes: LIPA

9. (No1) (HMR_3585No1)
   cholesterol-ester-12,15,18,21-tetracosa [lysosome] + H2O [lysosome] + 6.7022e-07 prot_P38571 [extracellular] => 12,15,18,21-tetracosatetraenoic acid [lysosome] + cholesterol [lysosome] + H+ [lysosome]
   Genes: LIPA

10. (No1) (HMR_3583No1)
   cholesterol-ester-13,16,19-doco [lysosome] + H2O [lysosome] + 6.7022e-07 prot_P38571 [extracellular] => 13,16,19-docosatrienoic acid [lysosome] + cholesterol [lysosome] + H+ [lysosome]
   Genes: LIPA

11. (No1) (HMR_3595No1)
   cholesterol-ester-13,16-docosa [lysosome] + H2O [lysosome] + 6.7022e-07 prot_P38571 [extracellular] => (13Z,16Z)-docosadienoic acid [lysosome] + cholesterol [lysosome] + H+ [lysosome]
   Genes: LIPA

12. (No1) (HMR_3567No1)
   cholesterol-ester-13-docose [lysosome] + H2O [lysosome] + 6.7022e-07 prot_P38571 [extracellular] => cholesterol [lysosome] + cis-erucic acid [lysosome] + H+ [lysosome]
   Genes: LIPA

13. (No1) (HMR_3560No1)
   cholesterol-ester-13-eicose [lysosome] + H2O [lysosome] + 6.7022e-07 prot_P38571 [extracellular] => (13Z)-eicosenoic acid [lysosome] + cholesterol [lysosome] + H+ [lysosome]
   Genes: LIPA

14. (No1) (HMR_3553No1)
   cholesterol-ester-13-octade [lysosome] + H2O [lysosome] + 6.7022e-07 prot_P38571 [extracellular] => (13Z)-octadecenoic acid [lysosome] + cholesterol [lysosome] + H+ [lysosome]
   Genes: LIPA

15. (No1) (HMR_3571No1)
   cholesterol-ester-15-tetra [lysosome] + H2O [lysosome] + 6.7022e-07 prot_P38571 [extracellular] => cholesterol [lysosome] + H+ [lysosome] + nervonic acid [lysosome]
   Genes: LIPA

16. (No1) (HMR_3581No1)
   cholesterol-ester-4,7,10,13,16,19-doco [lysosome] + H2O [lysosome] + 6.7022e-07 prot_P38571 [extracellular] => cholesterol [lysosome] + DHA [lysosome] + H+ [lysosome]
   Genes: LIPA

17. (No1) (HMR_3593No1)
   cholesterol-ester-4,7,10,13,16-docosa [lysosome] + H2O [lysosome] + 6.7022e-07 prot_P38571 [extracellular] => (4Z,7Z,10Z,13Z,16Z)-DPA [lysosome] + cholesterol [lysosome] + H+ [lysosome]
   Genes: LIPA

18. (No1) (HMR_3577No1)
   cholesterol-ester-5,8,11,14,17-eico [lysosome] + H2O [lysosome] + 6.7022e-07 prot_P38571 [extracellular] => cholesterol [lysosome] + EPA [lysosome] + H+ [lysosome]
   Genes: LIPA

19. (No1) (HMR_3564No1)
   cholesterol-ester-5,8,11-eico [lysosome] + H2O [lysosome] + 6.7022e-07 prot_P38571 [extracellular] => cholesterol [lysosome] + H+ [lysosome] + mead acid [lysosome]
   Genes: LIPA

20. (No1) (HMR_3543No1)
   cholesterol-ester-5-tetra [lysosome] + H2O [lysosome] + 6.7022e-07 prot_P38571 [extracellular] => cholesterol [lysosome] + H+ [lysosome] + physeteric acid [lysosome]
   Genes: LIPA

21. (No1) (HMR_3580No1)
   cholesterol-ester-6,9,12,15,18,21-tetra [lysosome] + H2O [lysosome] + 6.7022e-07 prot_P38571 [extracellular] => (6Z,9Z,12Z,15Z,18Z,21Z)-THA [lysosome] + cholesterol [lysosome] + H+ [lysosome]
   Genes: LIPA

22. (No1) (HMR_3592No1)
   cholesterol-ester-6,9,12,15,18-tetraco [lysosome] + H2O [lysosome] + 6.7022e-07 prot_P38571 [extracellular] => (6Z,9Z,12Z,15Z,18Z)-TPA [lysosome] + cholesterol [lysosome] + H+ [lysosome]
   Genes: LIPA

23. (No1) (HMR_3575No1)
   cholesterol-ester-6,9,12,15-octa [lysosome] + H2O [lysosome] + 6.7022e-07 prot_P38571 [extracellular] => cholesterol [lysosome] + H+ [lysosome] + stearidonic acid [lysosome]
   Genes: LIPA

24. (No1) (HMR_3557No1)
   cholesterol-ester-6,9-octa [lysosome] + H2O [lysosome] + 6.7022e-07 prot_P38571 [extracellular] => (6Z,9Z)-octadecadienoic acid [lysosome] + cholesterol [lysosome] + H+ [lysosome]
   Genes: LIPA

25. (No1) (HMR_3578No1)
   cholesterol-ester-7,10,13,16,19-docosa [lysosome] + H2O [lysosome] + 6.7022e-07 prot_P38571 [extracellular] => cholesterol [lysosome] + DPA [lysosome] + H+ [lysosome]
   Genes: LIPA

26. (No1) (HMR_3590No1)
   cholesterol-ester-7,10,13,16-docosa [lysosome] + H2O [lysosome] + 6.7022e-07 prot_P38571 [extracellular] => adrenic acid [lysosome] + cholesterol [lysosome] + H+ [lysosome]
   Genes: LIPA

27. (No1) (HMR_3546No1)
   cholesterol-ester-7-hexa [lysosome] + H2O [lysosome] + 6.7022e-07 prot_P38571 [extracellular] => 7-palmitoleic acid [lysosome] + cholesterol [lysosome] + H+ [lysosome]
   Genes: LIPA

28. (No1) (HMR_3556No1)
   cholesterol-ester-7-octade [lysosome] + H2O [lysosome] + 6.7022e-07 prot_P38571 [extracellular] => (7Z)-octadecenoic acid [lysosome] + cholesterol [lysosome] + H+ [lysosome]
   Genes: LIPA

29. (No1) (HMR_3542No1)
   cholesterol-ester-7-tetrade [lysosome] + H2O [lysosome] + 6.7022e-07 prot_P38571 [extracellular] => (7Z)-tetradecenoic acid [lysosome] + cholesterol [lysosome] + H+ [lysosome]
   Genes: LIPA

30. (No1) (HMR_3576No1)
   cholesterol-ester-8,11,14,17-eico [lysosome] + H2O [lysosome] + 6.7022e-07 prot_P38571 [extracellular] => cholesterol [lysosome] + H+ [lysosome] + omega-3-arachidonic acid [lysosome]
   Genes: LIPA

31. (No1) (HMR_3563No1)
   cholesterol-ester-8,11-eico [lysosome] + H2O [lysosome] + 6.7022e-07 prot_P38571 [extracellular] => 8,11-eicosadienoic acid [lysosome] + cholesterol [lysosome] + H+ [lysosome]
   Genes: LIPA

32. (No1) (HMR_3579No1)
   cholesterol-ester-9,12,15,18,21-tetra [lysosome] + H2O [lysosome] + 6.7022e-07 prot_P38571 [extracellular] => (9Z,12Z,15Z,18Z,21Z)-TPA [lysosome] + cholesterol [lysosome] + H+ [lysosome]
   Genes: LIPA

33. (No1) (HMR_3591No1)
   cholesterol-ester-9,12,15,18-tetraco [lysosome] + H2O [lysosome] + 6.7022e-07 prot_P38571 [extracellular] => (9Z,12Z,15Z,18Z)-TTA [lysosome] + cholesterol [lysosome] + H+ [lysosome]
   Genes: LIPA

34. (No1) (HMR_3562No1)
   cholesterol-ester-9-eicose [lysosome] + H2O [lysosome] + 6.7022e-07 prot_P38571 [extracellular] => 9-eicosenoic acid [lysosome] + cholesterol [lysosome] + H+ [lysosome]
   Genes: LIPA

35. (No1) (HMR_3550No1)
   cholesterol-ester-9-heptade [lysosome] + H2O [lysosome] + 6.7022e-07 prot_P38571 [extracellular] => 9-heptadecylenic acid [lysosome] + cholesterol [lysosome] + H+ [lysosome]
   Genes: LIPA

36. (No1) (HMR_3555No1)
   cholesterol-ester-9-octa [lysosome] + H2O [lysosome] + 6.7022e-07 prot_P38571 [extracellular] => cholesterol [lysosome] + elaidate [lysosome] + H+ [lysosome]
   Genes: LIPA

37. (No1) (HMR_3541No1)
   cholesterol-ester-9-tetrade [lysosome] + H2O [lysosome] + 6.7022e-07 prot_P38571 [extracellular] => (9E)-tetradecenoic acid [lysosome] + cholesterol [lysosome] + H+ [lysosome]
   Genes: LIPA

38. (No1) (HMR_3589No1)
   cholesterol-ester-arach [lysosome] + H2O [lysosome] + 6.7022e-07 prot_P38571 [extracellular] => arachidonate [lysosome] + cholesterol [lysosome] + H+ [lysosome]
   Genes: LIPA

39. (No1) (HMR_3554No1)
   cholesterol-ester-cis-vac [lysosome] + H2O [lysosome] + 6.7022e-07 prot_P38571 [extracellular] => cholesterol [lysosome] + cis-vaccenic acid [lysosome] + H+ [lysosome]
   Genes: LIPA

40. (No1) (HMR_3588No1)
   cholesterol-ester-dihomo-gamma [lysosome] + H2O [lysosome] + 6.7022e-07 prot_P38571 [extracellular] => cholesterol [lysosome] + dihomo-gamma-linolenate [lysosome] + H+ [lysosome]
   Genes: LIPA

41. (No1) (HMR_3566No1)
   cholesterol-ester-docosa [lysosome] + H2O [lysosome] + 6.7022e-07 prot_P38571 [extracellular] => behenic acid [lysosome] + cholesterol [lysosome] + H+ [lysosome]
   Genes: LIPA

42. (No1) (HMR_3559No1)
   cholesterol-ester-eico [lysosome] + H2O [lysosome] + 6.7022e-07 prot_P38571 [extracellular] => cholesterol [lysosome] + eicosanoate [lysosome] + H+ [lysosome]
   Genes: LIPA

43. (No1) (HMR_3587No1)
   cholesterol-ester-gamma-lin [lysosome] + H2O [lysosome] + 6.7022e-07 prot_P38571 [extracellular] => cholesterol [lysosome] + gamma-linolenate [lysosome] + H+ [lysosome]
   Genes: LIPA

44. (No1) (HMR_3565No1)
   cholesterol-ester-heneico [lysosome] + H2O [lysosome] + 6.7022e-07 prot_P38571 [extracellular] => cholesterol [lysosome] + H+ [lysosome] + henicosanoic acid [lysosome]
   Genes: LIPA

45. (No1) (HMR_3548No1)
   cholesterol-ester-hepta [lysosome] + H2O [lysosome] + 6.7022e-07 prot_P38571 [extracellular] => cholesterol [lysosome] + H+ [lysosome] + margaric acid [lysosome]
   Genes: LIPA

46. (No1) (HMR_3572No1)
   cholesterol-ester-hexacosa [lysosome] + H2O [lysosome] + 6.7022e-07 prot_P38571 [extracellular] => cerotic acid [lysosome] + cholesterol [lysosome] + H+ [lysosome]
   Genes: LIPA

47. (No1) (HMR_3573No1)
   cholesterol-ester-hexecose [lysosome] + H2O [lysosome] + 6.7022e-07 prot_P38571 [extracellular] => cholesterol [lysosome] + H+ [lysosome] + ximenic acid [lysosome]
   Genes: LIPA

48. (No1) (HMR_3538No1)
   cholesterol-ester-laur [lysosome] + H2O [lysosome] + 6.7022e-07 prot_P38571 [extracellular] => cholesterol [lysosome] + H+ [lysosome] + lauric acid [lysosome]
   Genes: LIPA

49. (No1) (HMR_3586No1)
   cholesterol-ester-lin [lysosome] + H2O [lysosome] + 6.7022e-07 prot_P38571 [extracellular] => cholesterol [lysosome] + H+ [lysosome] + linoleate [lysosome]
   Genes: LIPA

50. (No1) (HMR_3574No1)
   cholesterol-ester-linolen [lysosome] + H2O [lysosome] + 6.7022e-07 prot_P38571 [extracellular] => cholesterol [lysosome] + H+ [lysosome] + linolenate [lysosome]
   Genes: LIPA

51. (No1) (HMR_3540No1)
   cholesterol-ester-myrist [lysosome] + H2O [lysosome] + 6.7022e-07 prot_P38571 [extracellular] => cholesterol [lysosome] + H+ [lysosome] + myristic acid [lysosome]
   Genes: LIPA

52. HMR_3622
   cholesterol-ester plasma pool => 0.0001 cholesterol-ester-10,13,16,19-docosa + 0.0001 cholesterol-ester-10,13,16-docosa + 0.0001 cholesterol-ester-10-hepta + 0.0001 cholesterol-ester-11,14,17-eico + 0.0001 cholesterol-ester-11,14-eicosa + 0.0001 cholesterol-ester-11-docose + 0.0001 cholesterol-ester-11-eico + 0.0001 cholesterol-ester-12,15,18,21-tetracosa + 0.0001 cholesterol-ester-13,16,19-doco + 0.0001 cholesterol-ester-13,16-docosa + 0.0001 cholesterol-ester-13-docose + 0.0001 cholesterol-ester-13-eicose + 0.0001 cholesterol-ester-13-octade + 0.0001 cholesterol-ester-15-tetra + 0.0041 cholesterol-ester-4,7,10,13,16,19-doco + 0.0001 cholesterol-ester-4,7,10,13,16-docosa + 0.0071 cholesterol-ester-5,8,11,14,17-eico + 0.0001 cholesterol-ester-5,8,11-eico + 0.0001 cholesterol-ester-5-tetra + 0.0001 cholesterol-ester-6,9,12,15,18,21-tetra + 0.0001 cholesterol-ester-6,9,12,15,18-tetraco + 0.0001 cholesterol-ester-6,9,12,15-octa + 0.0001 cholesterol-ester-6,9-octa + 0.0001 cholesterol-ester-7,10,13,16,19-docosa + 0.0001 cholesterol-ester-7,10,13,16-docosa + 0.0406 cholesterol-ester-7-hexa + 0.0001 cholesterol-ester-7-octade + 0.0001 cholesterol-ester-7-tetrade + 0.0001 cholesterol-ester-8,11,14,17-eico + 0.0001 cholesterol-ester-8,11-eico + 0.0001 cholesterol-ester-9,12,15,18,21-tetra + 0.0001 cholesterol-ester-9,12,15,18-tetraco + 0.0001 cholesterol-ester-9-eicose + 0.0001 cholesterol-ester-9-heptade + 0.0001 cholesterol-ester-9-octa + 0.0001 cholesterol-ester-9-tetrade + 0.0518 cholesterol-ester-arach + 0.0001 cholesterol-ester-cis-vac + 0.005 cholesterol-ester-dihomo-gamma + 0.0001 cholesterol-ester-docosa + 0.0001 cholesterol-ester-eico + 0.0001 cholesterol-ester-gamma-lin + 0.0001 cholesterol-ester-heneico + 0.0001 cholesterol-ester-hepta + 0.0001 cholesterol-ester-hexacosa + 0.0001 cholesterol-ester-hexecose + 0.0001 cholesterol-ester-laur + 0.5254 cholesterol-ester-lin + 0.0061 cholesterol-ester-linolen + 0.0081 cholesterol-ester-myrist + 0.0001 cholesterol-ester-nanode + 0.1958 cholesterol-ester-ol + 0.138 cholesterol-ester-palm + 0.0001 cholesterol-ester-palmn + 0.0001 cholesterol-ester-penta + 0.0132 cholesterol-ester-stea + 0.0001 cholesterol-ester-tetraco + 0.0001 cholesterol-ester-trico + 0.0001 cholesterol-ester-tridec  (endoplasmic reticulum)

53. (reversible) (HMR_3622_REV)
   0.0001 cholesterol-ester-10,13,16,19-docosa + 0.0001 cholesterol-ester-10,13,16-docosa + 0.0001 cholesterol-ester-10-hepta + 0.0001 cholesterol-ester-11,14,17-eico + 0.0001 cholesterol-ester-11,14-eicosa + 0.0001 cholesterol-ester-11-docose + 0.0001 cholesterol-ester-11-eico + 0.0001 cholesterol-ester-12,15,18,21-tetracosa + 0.0001 cholesterol-ester-13,16,19-doco + 0.0001 cholesterol-ester-13,16-docosa + 0.0001 cholesterol-ester-13-docose + 0.0001 cholesterol-ester-13-eicose + 0.0001 cholesterol-ester-13-octade + 0.0001 cholesterol-ester-15-tetra + 0.0041 cholesterol-ester-4,7,10,13,16,19-doco + 0.0001 cholesterol-ester-4,7,10,13,16-docosa + 0.0071 cholesterol-ester-5,8,11,14,17-eico + 0.0001 cholesterol-ester-5,8,11-eico + 0.0001 cholesterol-ester-5-tetra + 0.0001 cholesterol-ester-6,9,12,15,18,21-tetra + 0.0001 cholesterol-ester-6,9,12,15,18-tetraco + 0.0001 cholesterol-ester-6,9,12,15-octa + 0.0001 cholesterol-ester-6,9-octa + 0.0001 cholesterol-ester-7,10,13,16,19-docosa + 0.0001 cholesterol-ester-7,10,13,16-docosa + 0.0406 cholesterol-ester-7-hexa + 0.0001 cholesterol-ester-7-octade + 0.0001 cholesterol-ester-7-tetrade + 0.0001 cholesterol-ester-8,11,14,17-eico + 0.0001 cholesterol-ester-8,11-eico + 0.0001 cholesterol-ester-9,12,15,18,21-tetra + 0.0001 cholesterol-ester-9,12,15,18-tetraco + 0.0001 cholesterol-ester-9-eicose + 0.0001 cholesterol-ester-9-heptade + 0.0001 cholesterol-ester-9-octa + 0.0001 cholesterol-ester-9-tetrade + 0.0518 cholesterol-ester-arach + 0.0001 cholesterol-ester-cis-vac + 0.005 cholesterol-ester-dihomo-gamma + 0.0001 cholesterol-ester-docosa + 0.0001 cholesterol-ester-eico + 0.0001 cholesterol-ester-gamma-lin + 0.0001 cholesterol-ester-heneico + 0.0001 cholesterol-ester-hepta + 0.0001 cholesterol-ester-hexacosa + 0.0001 cholesterol-ester-hexecose + 0.0001 cholesterol-ester-laur + 0.5254 cholesterol-ester-lin + 0.0061 cholesterol-ester-linolen + 0.0081 cholesterol-ester-myrist + 0.0001 cholesterol-ester-nanode + 0.1958 cholesterol-ester-ol + 0.138 cholesterol-ester-palm + 0.0001 cholesterol-ester-palmn + 0.0001 cholesterol-ester-penta + 0.0132 cholesterol-ester-stea + 0.0001 cholesterol-ester-tetraco + 0.0001 cholesterol-ester-trico + 0.0001 cholesterol-ester-tridec => cholesterol-ester plasma pool  (endoplasmic reticulum)

54. (No1) (HMR_3730No1)
   cholesterol-ester-10,13,16,19-docosa [endoplasmic reticulum] + H2O [endoplasmic reticulum] + 6.7022e-07 prot_P38571 [extracellular] => 10,13,16,19-docosatetraenoic acid [endoplasmic reticulum] + cholesterol [endoplasmic reticulum] + H+ [endoplasmic reticulum]
   Genes: LIPA

55. (arm) (arm_HMR_3625)
   cholesterol + lauroyl-CoA => pmet_HMR_3625  (endoplasmic reticulum)
   Genes: SOAT1 or SOAT2

56. (No1) (HMR_3625No1)
   pmet_HMR_3625 [endoplasmic reticulum] + 2.69e-08 prot_P35610 [extracellular] => cholesterol-ester-laur [endoplasmic reticulum] + CoA [endoplasmic reticulum]
   Genes: SOAT1

57. (No1) (HMR_3684No1)
   cholesterol-ester-laur [endoplasmic reticulum] + H2O [endoplasmic reticulum] + 6.7022e-07 prot_P38571 [extracellular] => cholesterol [endoplasmic reticulum] + H+ [endoplasmic reticulum] + lauric acid [endoplasmic reticulum]
   Genes: LIPA

58. (arm) (arm_HMR_3626)
   cholesterol + tridecanoyl-CoA => pmet_HMR_3626  (endoplasmic reticulum)
   Genes: SOAT1 or SOAT2

59. (No1) (HMR_3626No1)
   2.69e-08 prot_P35610 [extracellular] + pmet_HMR_3626 [endoplasmic reticulum] => cholesterol-ester-tridec [endoplasmic reticulum] + CoA [endoplasmic reticulum]
   Genes: SOAT1

60. (No1) (HMR_3685No1)
   cholesterol-ester-tridec [endoplasmic reticulum] + H2O [endoplasmic reticulum] + 6.7022e-07 prot_P38571 [extracellular] => cholesterol [endoplasmic reticulum] + H+ [endoplasmic reticulum] + tridecylic acid [endoplasmic reticulum]
   Genes: LIPA

61. (arm) (arm_HMR_3627)
   cholesterol + myristoyl-CoA => pmet_HMR_3627  (endoplasmic reticulum)
   Genes: SOAT1 or SOAT2

62. (No1) (HMR_3627No1)
   2.69e-08 prot_P35610 [extracellular] + pmet_HMR_3627 [endoplasmic reticulum] => cholesterol-ester-myrist [endoplasmic reticulum] + CoA [endoplasmic reticulum]
   Genes: SOAT1

63. (No1) (HMR_3686No1)
   cholesterol-ester-myrist [endoplasmic reticulum] + H2O [endoplasmic reticulum] + 6.7022e-07 prot_P38571 [extracellular] => cholesterol [endoplasmic reticulum] + H+ [endoplasmic reticulum] + myristic acid [endoplasmic reticulum]
   Genes: LIPA

64. (arm) (arm_HMR_3628)
   (9E)-tetradecenoyl-CoA + cholesterol => pmet_HMR_3628  (endoplasmic reticulum)
   Genes: SOAT1 or SOAT2

65. (No1) (HMR_3628No1)
   2.69e-08 prot_P35610 [extracellular] + pmet_HMR_3628 [endoplasmic reticulum] => cholesterol-ester-9-tetrade [endoplasmic reticulum] + CoA [endoplasmic reticulum]
   Genes: SOAT1

66. (No1) (HMR_3687No1)
   cholesterol-ester-9-tetrade [endoplasmic reticulum] + H2O [endoplasmic reticulum] + 6.7022e-07 prot_P38571 [extracellular] => (9E)-tetradecenoic acid [endoplasmic reticulum] + cholesterol [endoplasmic reticulum] + H+ [endoplasmic reticulum]
   Genes: LIPA

67. (arm) (arm_HMR_3629)
   (7Z)-tetradecenoyl-CoA + cholesterol => pmet_HMR_3629  (endoplasmic reticulum)
   Genes: SOAT1 or SOAT2

68. (No1) (HMR_3629No1)
   2.69e-08 prot_P35610 [extracellular] + pmet_HMR_3629 [endoplasmic reticulum] => cholesterol-ester-7-tetrade [endoplasmic reticulum] + CoA [endoplasmic reticulum]
   Genes: SOAT1

69. (No1) (HMR_3688No1)
   cholesterol-ester-7-tetrade [endoplasmic reticulum] + H2O [endoplasmic reticulum] + 6.7022e-07 prot_P38571 [extracellular] => (7Z)-tetradecenoic acid [endoplasmic reticulum] + cholesterol [endoplasmic reticulum] + H+ [endoplasmic reticulum]
   Genes: LIPA

70. (arm) (arm_HMR_3630)
   5-tetradecenoyl-CoA + cholesterol => pmet_HMR_3630  (endoplasmic reticulum)
   Genes: SOAT1 or SOAT2

71. (No1) (HMR_3630No1)
   2.69e-08 prot_P35610 [extracellular] + pmet_HMR_3630 [endoplasmic reticulum] => cholesterol-ester-5-tetra [endoplasmic reticulum] + CoA [endoplasmic reticulum]
   Genes: SOAT1

72. (No1) (HMR_3689No1)
   cholesterol-ester-5-tetra [endoplasmic reticulum] + H2O [endoplasmic reticulum] + 6.7022e-07 prot_P38571 [extracellular] => cholesterol [endoplasmic reticulum] + H+ [endoplasmic reticulum] + physeteric acid [endoplasmic reticulum]
   Genes: LIPA

73. (arm) (arm_HMR_3631)
   cholesterol + pentadecanoyl-CoA => pmet_HMR_3631  (endoplasmic reticulum)
   Genes: SOAT1 or SOAT2

74. (No1) (HMR_3631No1)
   2.69e-08 prot_P35610 [extracellular] + pmet_HMR_3631 [endoplasmic reticulum] => cholesterol-ester-penta [endoplasmic reticulum] + CoA [endoplasmic reticulum]
   Genes: SOAT1

75. (No1) (HMR_3690No1)
   cholesterol-ester-penta [endoplasmic reticulum] + H2O [endoplasmic reticulum] + 6.7022e-07 prot_P38571 [extracellular] => cholesterol [endoplasmic reticulum] + H+ [endoplasmic reticulum] + pentadecylic acid [endoplasmic reticulum]
   Genes: LIPA

76. (arm) (arm_HMR_3632)
   cholesterol + palmitoyl-CoA => pmet_HMR_3632  (endoplasmic reticulum)
   Genes: SOAT1 or SOAT2

77. (No1) (HMR_3632No1)
   2.69e-08 prot_P35610 [extracellular] + pmet_HMR_3632 [endoplasmic reticulum] => cholesterol-ester-palm [endoplasmic reticulum] + CoA [endoplasmic reticulum]
   Genes: SOAT1

78. (No1) (HMR_3691No1)
   cholesterol-ester-palm [endoplasmic reticulum] + H2O [endoplasmic reticulum] + 6.7022e-07 prot_P38571 [extracellular] => cholesterol [endoplasmic reticulum] + H+ [endoplasmic reticulum] + palmitate [endoplasmic reticulum]
   Genes: LIPA

79. (arm) (arm_HMR_3633)
   7-hexadecenoyl-CoA + cholesterol => pmet_HMR_3633  (endoplasmic reticulum)
   Genes: SOAT1 or SOAT2

80. (No1) (HMR_3633No1)
   2.69e-08 prot_P35610 [extracellular] + pmet_HMR_3633 [endoplasmic reticulum] => cholesterol-ester-7-hexa [endoplasmic reticulum] + CoA [endoplasmic reticulum]
   Genes: SOAT1

81. (No1) (HMR_3692No1)
   cholesterol-ester-7-hexa [endoplasmic reticulum] + H2O [endoplasmic reticulum] + 6.7022e-07 prot_P38571 [extracellular] => 7-palmitoleic acid [endoplasmic reticulum] + cholesterol [endoplasmic reticulum] + H+ [endoplasmic reticulum]
   Genes: LIPA

82. (arm) (arm_HMR_3634)
   cholesterol + palmitoleoyl-CoA => pmet_HMR_3634  (endoplasmic reticulum)
   Genes: SOAT1 or SOAT2

83. (No1) (HMR_3634No1)
   2.69e-08 prot_P35610 [extracellular] + pmet_HMR_3634 [endoplasmic reticulum] => cholesterol-ester-palmn [endoplasmic reticulum] + CoA [endoplasmic reticulum]
   Genes: SOAT1

84. (No1) (HMR_3693No1)
   cholesterol-ester-palmn [endoplasmic reticulum] + H2O [endoplasmic reticulum] + 6.7022e-07 prot_P38571 [extracellular] => cholesterol [endoplasmic reticulum] + H+ [endoplasmic reticulum] + palmitolate [endoplasmic reticulum]
   Genes: LIPA

85. (arm) (arm_HMR_3635)
   cholesterol + heptadecanoyl-CoA => pmet_HMR_3635  (endoplasmic reticulum)
   Genes: SOAT1 or SOAT2

86. (No1) (HMR_3635No1)
   2.69e-08 prot_P35610 [extracellular] + pmet_HMR_3635 [endoplasmic reticulum] => cholesterol-ester-hepta [endoplasmic reticulum] + CoA [endoplasmic reticulum]
   Genes: SOAT1

87. (No1) (HMR_3694No1)
   cholesterol-ester-hepta [endoplasmic reticulum] + H2O [endoplasmic reticulum] + 6.7022e-07 prot_P38571 [extracellular] => cholesterol [endoplasmic reticulum] + H+ [endoplasmic reticulum] + margaric acid [endoplasmic reticulum]
   Genes: LIPA

88. (arm) (arm_HMR_3636)
   (10Z)-heptadecenoyl-CoA + cholesterol => pmet_HMR_3636  (endoplasmic reticulum)
   Genes: SOAT1 or SOAT2

89. (No1) (HMR_3636No1)
   2.69e-08 prot_P35610 [extracellular] + pmet_HMR_3636 [endoplasmic reticulum] => cholesterol-ester-10-hepta [endoplasmic reticulum] + CoA [endoplasmic reticulum]
   Genes: SOAT1

90. (No1) (HMR_3695No1)
   cholesterol-ester-10-hepta [endoplasmic reticulum] + H2O [endoplasmic reticulum] + 6.7022e-07 prot_P38571 [extracellular] => (10Z)-heptadecenoic acid [endoplasmic reticulum] + cholesterol [endoplasmic reticulum] + H+ [endoplasmic reticulum]
   Genes: LIPA

91. (arm) (arm_HMR_3637)
   9-heptadecenoyl-CoA + cholesterol => pmet_HMR_3637  (endoplasmic reticulum)
   Genes: SOAT1 or SOAT2

92. (No1) (HMR_3637No1)
   2.69e-08 prot_P35610 [extracellular] + pmet_HMR_3637 [endoplasmic reticulum] => cholesterol-ester-9-heptade [endoplasmic reticulum] + CoA [endoplasmic reticulum]
   Genes: SOAT1

93. (No1) (HMR_3696No1)
   cholesterol-ester-9-heptade [endoplasmic reticulum] + H2O [endoplasmic reticulum] + 6.7022e-07 prot_P38571 [extracellular] => 9-heptadecylenic acid [endoplasmic reticulum] + cholesterol [endoplasmic reticulum] + H+ [endoplasmic reticulum]
   Genes: LIPA

94. (arm) (arm_HMR_3638)
   cholesterol + stearoyl-CoA => pmet_HMR_3638  (endoplasmic reticulum)
   Genes: SOAT1 or SOAT2

95. (No1) (HMR_3638No1)
   2.69e-08 prot_P35610 [extracellular] + pmet_HMR_3638 [endoplasmic reticulum] => cholesterol-ester-stea [endoplasmic reticulum] + CoA [endoplasmic reticulum]
   Genes: SOAT1

96. (No1) (HMR_3697No1)
   cholesterol-ester-stea [endoplasmic reticulum] + H2O [endoplasmic reticulum] + 6.7022e-07 prot_P38571 [extracellular] => cholesterol [endoplasmic reticulum] + H+ [endoplasmic reticulum] + stearate [endoplasmic reticulum]
   Genes: LIPA

97. (arm) (arm_HMR_3639)
   (13Z)-octadecenoyl-CoA + cholesterol => pmet_HMR_3639  (endoplasmic reticulum)
   Genes: SOAT1 or SOAT2

98. (No1) (HMR_3639No1)
   2.69e-08 prot_P35610 [extracellular] + pmet_HMR_3639 [endoplasmic reticulum] => cholesterol-ester-13-octade [endoplasmic reticulum] + CoA [endoplasmic reticulum]
   Genes: SOAT1

99. (No1) (HMR_3698No1)
   cholesterol-ester-13-octade [endoplasmic reticulum] + H2O [endoplasmic reticulum] + 6.7022e-07 prot_P38571 [extracellular] => (13Z)-octadecenoic acid [endoplasmic reticulum] + cholesterol [endoplasmic reticulum] + H+ [endoplasmic reticulum]
   Genes: LIPA

100. (arm) (arm_HMR_3640)
   cholesterol + cis-vaccenoyl-CoA => pmet_HMR_3640  (endoplasmic reticulum)
   Genes: SOAT1 or SOAT2

101. (No1) (HMR_3640No1)
   2.69e-08 prot_P35610 [extracellular] + pmet_HMR_3640 [endoplasmic reticulum] => cholesterol-ester-cis-vac [endoplasmic reticulum] + CoA [endoplasmic reticulum]
   Genes: SOAT1

102. (No1) (HMR_3699No1)
   cholesterol-ester-cis-vac [endoplasmic reticulum] + H2O [endoplasmic reticulum] + 6.7022e-07 prot_P38571 [extracellular] => cholesterol [endoplasmic reticulum] + cis-vaccenic acid [endoplasmic reticulum] + H+ [endoplasmic reticulum]
   Genes: LIPA

103. (arm) (arm_HMR_3641)
   cholesterol + oleoyl-CoA => pmet_HMR_3641  (endoplasmic reticulum)
   Genes: SOAT1 or SOAT2

104. (No1) (HMR_3641No1)
   2.69e-08 prot_P35610 [extracellular] + pmet_HMR_3641 [endoplasmic reticulum] => cholesterol-ester-ol [endoplasmic reticulum] + CoA [endoplasmic reticulum]
   Genes: SOAT1

105. (No1) (HMR_3700No1)
   cholesterol-ester-ol [endoplasmic reticulum] + H2O [endoplasmic reticulum] + 6.7022e-07 prot_P38571 [extracellular] => cholesterol [endoplasmic reticulum] + H+ [endoplasmic reticulum] + oleate [endoplasmic reticulum]
   Genes: LIPA

106. (arm) (arm_HMR_3642)
   (9E)-octadecenoyl-CoA + cholesterol => pmet_HMR_3642  (endoplasmic reticulum)
   Genes: SOAT1 or SOAT2

107. (No1) (HMR_3642No1)
   2.69e-08 prot_P35610 [extracellular] + pmet_HMR_3642 [endoplasmic reticulum] => cholesterol-ester-9-octa [endoplasmic reticulum] + CoA [endoplasmic reticulum]
   Genes: SOAT1

108. (No1) (HMR_3701No1)
   cholesterol-ester-9-octa [endoplasmic reticulum] + H2O [endoplasmic reticulum] + 6.7022e-07 prot_P38571 [extracellular] => cholesterol [endoplasmic reticulum] + elaidate [endoplasmic reticulum] + H+ [endoplasmic reticulum]
   Genes: LIPA

109. (arm) (arm_HMR_3643)
   (7Z)-octadecenoyl-CoA + cholesterol => pmet_HMR_3643  (endoplasmic reticulum)
   Genes: SOAT1 or SOAT2

110. (No1) (HMR_3643No1)
   2.69e-08 prot_P35610 [extracellular] + pmet_HMR_3643 [endoplasmic reticulum] => cholesterol-ester-7-octade [endoplasmic reticulum] + CoA [endoplasmic reticulum]
   Genes: SOAT1

111. (No1) (HMR_3702No1)
   cholesterol-ester-7-octade [endoplasmic reticulum] + H2O [endoplasmic reticulum] + 6.7022e-07 prot_P38571 [extracellular] => (7Z)-octadecenoic acid [endoplasmic reticulum] + cholesterol [endoplasmic reticulum] + H+ [endoplasmic reticulum]
   Genes: LIPA

112. (arm) (arm_HMR_3644)
   (6Z,9Z)-octadecadienoyl-CoA + cholesterol => pmet_HMR_3644  (endoplasmic reticulum)
   Genes: SOAT1 or SOAT2

113. (No1) (HMR_3644No1)
   2.69e-08 prot_P35610 [extracellular] + pmet_HMR_3644 [endoplasmic reticulum] => cholesterol-ester-6,9-octa [endoplasmic reticulum] + CoA [endoplasmic reticulum]
   Genes: SOAT1

114. (No1) (HMR_3703No1)
   cholesterol-ester-6,9-octa [endoplasmic reticulum] + H2O [endoplasmic reticulum] + 6.7022e-07 prot_P38571 [extracellular] => (6Z,9Z)-octadecadienoic acid [endoplasmic reticulum] + cholesterol [endoplasmic reticulum] + H+ [endoplasmic reticulum]
   Genes: LIPA

115. (arm) (arm_HMR_3645)
   cholesterol + nonadecanoyl-CoA => pmet_HMR_3645  (endoplasmic reticulum)
   Genes: SOAT1 or SOAT2

116. (No1) (HMR_3645No1)
   2.69e-08 prot_P35610 [extracellular] + pmet_HMR_3645 [endoplasmic reticulum] => cholesterol-ester-nanode [endoplasmic reticulum] + CoA [endoplasmic reticulum]
   Genes: SOAT1

117. (No1) (HMR_3704No1)
   cholesterol-ester-nanode [endoplasmic reticulum] + H2O [endoplasmic reticulum] + 6.7022e-07 prot_P38571 [extracellular] => cholesterol [endoplasmic reticulum] + H+ [endoplasmic reticulum] + nonadecylic acid [endoplasmic reticulum]
   Genes: LIPA

118. (arm) (arm_HMR_3646)
   cholesterol + eicosanoyl-CoA => pmet_HMR_3646  (endoplasmic reticulum)
   Genes: SOAT1 or SOAT2

119. (No1) (HMR_3646No1)
   2.69e-08 prot_P35610 [extracellular] + pmet_HMR_3646 [endoplasmic reticulum] => cholesterol-ester-eico [endoplasmic reticulum] + CoA [endoplasmic reticulum]
   Genes: SOAT1

120. (No1) (HMR_3705No1)
   cholesterol-ester-eico [endoplasmic reticulum] + H2O [endoplasmic reticulum] + 6.7022e-07 prot_P38571 [extracellular] => cholesterol [endoplasmic reticulum] + eicosanoate [endoplasmic reticulum] + H+ [endoplasmic reticulum]
   Genes: LIPA

121. (arm) (arm_HMR_3647)
   (13Z)-eicosenoyl-CoA + cholesterol => pmet_HMR_3647  (endoplasmic reticulum)
   Genes: SOAT1 or SOAT2

122. (No1) (HMR_3647No1)
   2.69e-08 prot_P35610 [extracellular] + pmet_HMR_3647 [endoplasmic reticulum] => cholesterol-ester-13-eicose [endoplasmic reticulum] + CoA [endoplasmic reticulum]
   Genes: SOAT1

123. (No1) (HMR_3706No1)
   cholesterol-ester-13-eicose [endoplasmic reticulum] + H2O [endoplasmic reticulum] + 6.7022e-07 prot_P38571 [extracellular] => (13Z)-eicosenoic acid [endoplasmic reticulum] + cholesterol [endoplasmic reticulum] + H+ [endoplasmic reticulum]
   Genes: LIPA

124. (arm) (arm_HMR_3648)
   (11Z)-eicosenoyl-CoA + cholesterol => pmet_HMR_3648  (endoplasmic reticulum)
   Genes: SOAT1 or SOAT2

125. (No1) (HMR_3648No1)
   2.69e-08 prot_P35610 [extracellular] + pmet_HMR_3648 [endoplasmic reticulum] => cholesterol-ester-11-eico [endoplasmic reticulum] + CoA [endoplasmic reticulum]
   Genes: SOAT1

126. (No1) (HMR_3707No1)
   cholesterol-ester-11-eico [endoplasmic reticulum] + H2O [endoplasmic reticulum] + 6.7022e-07 prot_P38571 [extracellular] => cholesterol [endoplasmic reticulum] + cis-gondoic acid [endoplasmic reticulum] + H+ [endoplasmic reticulum]
   Genes: LIPA

127. (arm) (arm_HMR_3649)
   9-eicosenoyl-CoA + cholesterol => pmet_HMR_3649  (endoplasmic reticulum)
   Genes: SOAT1 or SOAT2

128. (No1) (HMR_3649No1)
   2.69e-08 prot_P35610 [extracellular] + pmet_HMR_3649 [endoplasmic reticulum] => cholesterol-ester-9-eicose [endoplasmic reticulum] + CoA [endoplasmic reticulum]
   Genes: SOAT1

129. (No1) (HMR_3708No1)
   cholesterol-ester-9-eicose [endoplasmic reticulum] + H2O [endoplasmic reticulum] + 6.7022e-07 prot_P38571 [extracellular] => 9-eicosenoic acid [endoplasmic reticulum] + cholesterol [endoplasmic reticulum] + H+ [endoplasmic reticulum]
   Genes: LIPA

130. (arm) (arm_HMR_3650)
   (8Z,11Z)-eicosadienoyl-CoA + cholesterol => pmet_HMR_3650  (endoplasmic reticulum)
   Genes: SOAT1 or SOAT2

131. (No1) (HMR_3650No1)
   2.69e-08 prot_P35610 [extracellular] + pmet_HMR_3650 [endoplasmic reticulum] => cholesterol-ester-8,11-eico [endoplasmic reticulum] + CoA [endoplasmic reticulum]
   Genes: SOAT1

132. (No1) (HMR_3709No1)
   cholesterol-ester-8,11-eico [endoplasmic reticulum] + H2O [endoplasmic reticulum] + 6.7022e-07 prot_P38571 [extracellular] => 8,11-eicosadienoic acid [endoplasmic reticulum] + cholesterol [endoplasmic reticulum] + H+ [endoplasmic reticulum]
   Genes: LIPA

133. (arm) (arm_HMR_3651)
   (5Z,8Z,11Z)-eicosatrienoyl-CoA + cholesterol => pmet_HMR_3651  (endoplasmic reticulum)
   Genes: SOAT1 or SOAT2

134. (No1) (HMR_3651No1)
   2.69e-08 prot_P35610 [extracellular] + pmet_HMR_3651 [endoplasmic reticulum] => cholesterol-ester-5,8,11-eico [endoplasmic reticulum] + CoA [endoplasmic reticulum]
   Genes: SOAT1

135. (No1) (HMR_3710No1)
   cholesterol-ester-5,8,11-eico [endoplasmic reticulum] + H2O [endoplasmic reticulum] + 6.7022e-07 prot_P38571 [extracellular] => cholesterol [endoplasmic reticulum] + H+ [endoplasmic reticulum] + mead acid [endoplasmic reticulum]
   Genes: LIPA